Pyrimidine synthesis in Helicobacter pylori MALT
Subsystem of AGORA2 Helicobacter pylori MALT, a genome-scale metabolic model of Helicobacter pylori MALT, version 2.01. It holds 10 reactions and 11 genes.
Reactions are grouped by the subsystem they have in other AGORA2 strains.

1. Carbamoyl-Phosphate Synthase (Glutamine-Hydrolysing), EC 6.3.5.5
   2 ATP + L-glutamine + H2O + Bicarbonate -> 2 ADP + Carbamoyl phosphate + L-glutamate + 2 H+ + phosphate  (cytoplasm)
   Genes: 1200324.3.1558_1.peg or 1200324.3.972_4.peg

2. aspartate carbamoyltransferase, EC 2.1.3.2
   L-aspartate + Carbamoyl phosphate -> N-Carbamoyl-L-aspartate + H+ + phosphate  (cytoplasm)
   Genes: 1200324.3.592_5.peg

3. Dihydroorotase, EC 3.5.2.3
   (S)-dihydroorotate + H2O <-> N-Carbamoyl-L-aspartate + H+  (cytoplasm)
   Genes: 1200324.3.1209_6.peg

4. CTP Synthase (Glutamine), EC 6.3.4.2
   ATP + L-glutamine + H2O + UTP -> ADP + CTP + L-glutamate + 2 H+ + phosphate  (cytoplasm)
   Genes: 1200324.3.574_19.peg

5. dihydoorotic acid dehydrogenase (quinone8), EC 1.3.5.2
   (S)-dihydroorotate + Ubiquinone-8 -> Orotate + Ubiquinol-8  (cytoplasm)
   Genes: 1200324.3.664_7.peg

6. Orotidine-5-phosphate pyrophosphate phosphoribosyltransferase, EC 2.4.2.10
   Orotate + 5-Phospho-alpha-D-ribose 1-diphosphate -> Orotidine 5-phosphate + Diphosphate  (cytoplasm)
   Genes: 1200324.3.995_13.peg

7. Orotidine-5-Phosphate Decarboxylase, EC 4.1.1.23
   H+ + Orotidine 5-phosphate -> CO2 + UMP  (cytoplasm)
   Genes: 1200324.3.230_14.peg

8. dihydroorotic acid (menaquinone-8), EC 1.3.5.2
   (S)-dihydroorotate + Menaquinone 8 -> Menaquinol 8 + Orotate  (cytoplasm)
   Genes: 1200324.3.664_7.peg

9. thymidine kinase GTPThymidine, EC 2.7.1.21
   GTP + Thymidine -> dTMP + GDP + H+  (cytoplasm)

10. yUMP synthetase, EC 4.2.1.70
   alpha-D-Ribose 5-phosphate + uracil <-> H2O + Pseudouridine 5-phosphate  (cytoplasm)
   Genes: (unknown gene and A607_RS06245) or (A607_RS08900 and A607_RS02550 and unknown genes

Genes: 1200324.3.592_5.peg, 1200324.3.1558_1.peg, 1200324.3.972_4.peg, 1200324.3.574_19.peg, 1200324.3.664_7.peg, 1200324.3.1209_6.peg, 1200324.3.230_14.peg, 1200324.3.995_13.peg, A607_RS06245, A607_RS08900, A607_RS02550